Pathway: 2-Oxocarboxylic acid metabolism - Pseudomonas putida KT2440
KEGG pathway ppu01210
Organism: Pseudomonas putida KT2440 (Prokaryotes > Bacteria > other Gammaproteobacteria > Pseudomonas)
Genes are placed on KEGG's reference pathway by orthology. The organism may not use every step.
Class: Pathway map

## Valine/isoleucine biosynthesis, pyruvate => valine / 2-oxobutanoate => isoleucine (module M00019, complete in this genome)
1) Pyruvate => (S)-2-Acetolactate. (S)-2-Acetolactate + CO2 <=> 2 Pyruvate (R00226, EC 2.2.1.6). Catalysed by acetolactate synthase I/II/III large subunit: PP_1157, PP_1394, PP_3365, ilvI (PP_4680); acetolactate synthase I/III small subunit: ilvH (PP_4679).
2) (S)-2-Acetolactate <=> 3-Hydroxy-3-methyl-2-oxobutanoic acid (R05071, EC 1.1.1.86). Catalysed by ketol-acid reductoisomerase: ilvC (PP_4678).
3) 3-Hydroxy-3-methyl-2-oxobutanoic acid => (R)-2,3-Dihydroxy-3-methylbutanoate. (R)-2,3-Dihydroxy-3-methylbutanoate + NADP+ <=> 3-Hydroxy-3-methyl-2-oxobutanoic acid + NADPH + H+ (R04440, EC 1.1.1.86). Catalysed by ketol-acid reductoisomerase: ilvC.
  Alternative to steps 2-3: (S)-2-Acetolactate => (R)-2,3-Dihydroxy-3-methylbutanoate. (R)-2,3-Dihydroxy-3-methylbutanoate + NADP+ <=> (S)-2-Acetolactate + NADPH + H+ (R04439, EC 1.1.1.86). Catalysed by ketol-acid reductoisomerase: ilvC.
4) (R)-2,3-Dihydroxy-3-methylbutanoate => 3-Methyl-2-oxobutanoic acid. (R)-2,3-Dihydroxy-3-methylbutanoate <=> 3-Methyl-2-oxobutanoic acid + H2O (R04441, EC 4.2.1.9). Catalysed by dihydroxy-acid dehydratase: ilvD (PP_5128).
5) 3-Methyl-2-oxobutanoic acid <=> L-Valine. L-Valine + 2-Oxoglutarate <=> 3-Methyl-2-oxobutanoic acid + L-Glutamate (R01214, EC 2.6.1.42). Catalysed by branched-chain amino acid aminotransferase: ilvE (PP_3511).
6) New starting compound: 2-Oxobutanoate => (S)-2-Aceto-2-hydroxybutanoate. Pyruvate + 2-Oxobutanoate <=> (S)-2-Aceto-2-hydroxybutanoate + CO2 (R08648, EC 2.2.1.6). Catalysed by acetolactate synthase I/II/III large subunit: PP_1157, PP_1394, PP_3365, ilvI; acetolactate synthase I/III small subunit: ilvH.
7) (S)-2-Aceto-2-hydroxybutanoate <=> (R)-3-Hydroxy-3-methyl-2-oxopentanoate (R05069, EC 1.1.1.86). Catalysed by ketol-acid reductoisomerase: ilvC.
8) (R)-3-Hydroxy-3-methyl-2-oxopentanoate => (R)-2,3-Dihydroxy-3-methylpentanoate. (R)-2,3-Dihydroxy-3-methylpentanoate + NADP+ <=> (R)-3-Hydroxy-3-methyl-2-oxopentanoate + NADPH + H+ (R05068, EC 1.1.1.86). Catalysed by ketol-acid reductoisomerase: ilvC.
9) (R)-2,3-Dihydroxy-3-methylpentanoate => (S)-3-Methyl-2-oxopentanoic acid. (R)-2,3-Dihydroxy-3-methylpentanoate <=> (S)-3-Methyl-2-oxopentanoic acid + H2O (R05070, EC 4.2.1.9). Catalysed by dihydroxy-acid dehydratase: ilvD.
10) (S)-3-Methyl-2-oxopentanoic acid <=> L-Isoleucine. L-Isoleucine + 2-Oxoglutarate <=> (S)-3-Methyl-2-oxopentanoic acid + L-Glutamate (R02199, EC 2.6.1.42). Catalysed by branched-chain amino acid aminotransferase: ilvE.

## Citrate cycle, first carbon oxidation, oxaloacetate => 2-oxoglutarate (module M00010, complete in this genome)
1) Oxaloacetate + Acetyl-CoA => Citrate. Citrate + CoA <=> Acetyl-CoA + H2O + Oxaloacetate (R00351, EC 2.3.3.1, 2.3.3.5). Catalysed by citrate synthase: gltA (PP_4194); 2-methylcitrate synthase: prpC (PP_2335).
2) Citrate => Isocitrate. Citrate <=> cis-Aconitate + H2O (R01325, EC 4.2.1.3). Catalysed by aconitate hydratase 2 / 2-methylisocitrate dehydratase: acnB (PP_2339); aconitate hydratase A / 2-methylisocitrate dehydratase: acnA-I (PP_2112). Then: Isocitrate <=> cis-Aconitate + H2O (R01900, EC 4.2.1.3). Catalysed by aconitate hydratase 2 / 2-methylisocitrate dehydratase: acnB; aconitate hydratase A / 2-methylisocitrate dehydratase: acnA-I. Alternatively: Citrate <=> Isocitrate (R01324, EC 4.2.1.3). Catalysed by aconitate hydratase 2 / 2-methylisocitrate dehydratase: acnB; aconitate hydratase A / 2-methylisocitrate dehydratase: acnA-I.
3) Isocitrate => 2-Oxoglutarate. Isocitrate + NADP+ <=> Oxalosuccinate + NADPH + H+ (R01899, EC 1.1.1.42). Catalysed by isocitrate dehydrogenase: icd (PP_4011), idh (PP_4012). Then: Oxalosuccinate <=> 2-Oxoglutarate + CO2 (R00268, EC 1.1.1.42). Catalysed by isocitrate dehydrogenase: icd, idh. Alternatively: Isocitrate + NADP+ <=> 2-Oxoglutarate + CO2 + NADPH + H+ (R00267, EC 1.1.1.42). Catalysed by isocitrate dehydrogenase: icd, idh.

## Ornithine biosynthesis, glutamate => ornithine (module M00028, complete in this genome)
1) L-Glutamate => N-Acetyl-L-glutamate. Acetyl-CoA + L-Glutamate <=> CoA + N-Acetyl-L-glutamate (R00259, EC 2.3.1.1). Catalysed by glutamate N-acetyltransferase / amino-acid N-acetyltransferase: argJ (PP_1346); amino-acid N-acetyltransferase: argA (PP_5185).
2) N-Acetyl-L-glutamate => N-Acetyl-L-glutamate 5-phosphate. ATP + N-Acetyl-L-glutamate <=> ADP + N-Acetyl-L-glutamate 5-phosphate (R02649, EC 2.7.2.8). Catalysed by acetylglutamate kinase: argB (PP_5289).
3) N-Acetyl-L-glutamate 5-phosphate => N-Acetyl-L-glutamate 5-semialdehyde. N-Acetyl-L-glutamate 5-semialdehyde + Orthophosphate + NADP+ <=> N-Acetyl-L-glutamate 5-phosphate + NADPH + H+ (R03443, EC 1.2.1.38). Catalysed by N-acetyl-gamma-glutamyl-phosphate reductase: argC (PP_0432), PP_3633.
4) N-Acetyl-L-glutamate 5-semialdehyde => N-Acetylornithine. N-Acetylornithine + 2-Oxoglutarate <=> N-Acetyl-L-glutamate 5-semialdehyde + L-Glutamate (R02283, EC 2.6.1.11). Catalysed by acetylornithine/N-succinyldiaminopimelate aminotransferase: aruC (PP_0372).
5) N-Acetylornithine => L-Ornithine. N-Acetylornithine + H2O <=> Acetate + L-Ornithine (R00669, EC 3.5.1.16). Catalysed by acetylornithine deacetylase: PP_3571, argE (PP_5186). Alternatively: N-Acetylornithine + L-Glutamate <=> L-Ornithine + N-Acetyl-L-glutamate (R02282, EC 2.3.1.35). Catalysed by glutamate N-acetyltransferase / amino-acid N-acetyltransferase: argJ.

## Leucine biosynthesis, 2-oxoisovalerate => 2-oxoisocaproate (module M00432, complete in this genome)
1) 3-Methyl-2-oxobutanoic acid + Acetyl-CoA => alpha-Isopropylmalate. alpha-Isopropylmalate + CoA <=> Acetyl-CoA + 3-Methyl-2-oxobutanoic acid + H2O (R01213, EC 2.3.3.13). Catalysed by 2-isopropylmalate synthase: leuA (PP_1025).
2) alpha-Isopropylmalate => (2R,3S)-3-Isopropylmalate. alpha-Isopropylmalate <=> 2-Isopropylmaleate + H2O (R03968, EC 4.2.1.33). Catalysed by 3-isopropylmalate/(R)-2-methylmalate dehydratase large subunit: leuC (PP_1985); 3-isopropylmalate/(R)-2-methylmalate dehydratase small subunit: leuD (PP_1986). Then: (2R,3S)-3-Isopropylmalate <=> 2-Isopropylmaleate + H2O (R04001, EC 4.2.1.33). Catalysed by 3-isopropylmalate/(R)-2-methylmalate dehydratase large subunit: leuC; 3-isopropylmalate/(R)-2-methylmalate dehydratase small subunit: leuD.
3) (2R,3S)-3-Isopropylmalate => 4-Methyl-2-oxopentanoate. (2R,3S)-3-Isopropylmalate + NAD+ <=> (2S)-2-Isopropyl-3-oxosuccinate + NADH + H+ (R04426, EC 1.1.1.85). Catalysed by 3-isopropylmalate dehydrogenase: leuB (PP_1988). Then: 4-Methyl-2-oxopentanoate + CO2 <=> (2S)-2-Isopropyl-3-oxosuccinate (R01652). Non-enzymatic.

## Ectoine biosynthesis, aspartate => ectoine (module M00033, partly present)
1) L-Aspartate => 4-Phospho-L-aspartate. ATP + L-Aspartate <=> ADP + 4-Phospho-L-aspartate (R00480, EC 2.7.2.4). Catalysed by aspartate kinase: lysC (PP_4473).
2) 4-Phospho-L-aspartate => L-Aspartate 4-semialdehyde. L-Aspartate 4-semialdehyde + Orthophosphate + NADP+ <=> 4-Phospho-L-aspartate + NADPH + H+ (R02291, EC 1.2.1.11). Catalysed by aspartate-semialdehyde dehydrogenase: asd (PP_1989).
3) L-Aspartate 4-semialdehyde => L-2,4-Diaminobutanoate. L-Glutamate + L-Aspartate 4-semialdehyde <=> 2-Oxoglutarate + L-2,4-Diaminobutanoate (R06977, EC 2.6.1.76). Catalysed by diaminobutyrate-2-oxoglutarate transaminase: PP_2800, pvdH (PP_4223).
4) L-2,4-Diaminobutanoate => N(gamma)-Acetyldiaminobutyrate. Reaction R06978. No gene is listed for this step.
5) N(gamma)-Acetyldiaminobutyrate => Ectoine. Reaction R06979. No gene is listed for this step.

## Isoleucine biosynthesis, pyruvate => 2-oxobutanoate (module M00535, partly present)
1) Pyruvate => (R)-2-Methylmalate. Reaction R07399. No gene is listed for this step.
2) (R)-2-Methylmalate => 2-Methylmaleate. (R)-2-Methylmalate <=> 2-Methylmaleate + H2O (R03896, EC 4.2.1.35). Catalysed by 3-isopropylmalate/(R)-2-methylmalate dehydratase large subunit: leuC; 3-isopropylmalate/(R)-2-methylmalate dehydratase small subunit: leuD.
3) 2-Methylmaleate => D-erythro-3-Methylmalate. 2-Methylmaleate + H2O <=> D-erythro-3-Methylmalate (R03898, EC 4.2.1.35). Catalysed by 3-isopropylmalate/(R)-2-methylmalate dehydratase large subunit: leuC; 3-isopropylmalate/(R)-2-methylmalate dehydratase small subunit: leuD.
4) D-erythro-3-Methylmalate => 2-Oxobutanoate. 2-Oxobutanoate + CO2 + NADH + H+ <=> D-erythro-3-Methylmalate + NAD+ (R00994, EC 1.1.1.85). Catalysed by 3-isopropylmalate dehydrogenase: leuB.

## Further reactions
  2-Oxoglutarate <=> L-Glutamate. L-Alanine + 2-Oxoglutarate <=> Pyruvate + L-Glutamate (R00258, EC 2.6.1.2). Catalysed by alanine-synthesizing transaminase: alaA (PP_1872).
  2-Oxoglutarate => Succinyl-CoA. 2-Oxoglutarate + CoA + NAD+ <=> Succinyl-CoA + CO2 + NADH + H+ (R08549, EC 1.2.1.105). Catalysed by 2-oxoglutarate dehydrogenase E1 component: sucA (PP_4189); dihydrolipoyl dehydrogenase: lpdG (PP_4187), lpdV (PP_4404), lpd (PP_5366); 2-oxoglutarate dehydrogenase E2 component (dihydrolipoamide succinyltransferase): sucB (PP_4188).
  2-Oxoadipate => Glutaryl-CoA. 2-Oxoadipate + CoA + NAD+ <=> Glutaryl-CoA + CO2 + NADH + H+ (R01933, EC 1.2.1.-). Catalysed by dihydrolipoyl dehydrogenase: lpdG, lpdV, lpd; 2-oxoglutarate dehydrogenase E2 component (dihydrolipoamide succinyltransferase): sucB.
  Pyruvate => Acetyl-CoA. Pyruvate + CoA + NAD+ <=> Acetyl-CoA + CO2 + NADH + H+ (R00209, EC 1.2.1.104). Catalysed by pyruvate dehydrogenase E1 component: aceE (PP_0339); dihydrolipoyl dehydrogenase: lpdG, lpdV, lpd; pyruvate dehydrogenase E2 component (dihydrolipoyllysine-residue acetyltransferase): aceF (PP_0338), acoC (PP_0553).
  3-Methyl-2-oxobutanoic acid => 2-Methylpropanoyl-CoA. 3-Methyl-2-oxobutanoic acid + CoA + NAD+ <=> 2-Methylpropanoyl-CoA + CO2 + NADH + H+ (R01210, EC 1.2.1.25). Catalysed by 2-oxoisovalerate dehydrogenase E1 component subunit alpha: bkdAA (PP_4401); 2-oxoisovalerate dehydrogenase E1 component subunit beta: bkdAB (PP_4402); dihydrolipoyl dehydrogenase: lpdG, lpdV, lpd; 2-oxoisovalerate dehydrogenase E2 component (dihydrolipoyl transacylase): bkdB (PP_4403).
  2-Oxobutanoate <=> (S)-2-Aminobutanoate. (S)-2-Aminobutanoate + 2-Oxoglutarate <=> 2-Oxobutanoate + L-Glutamate (R10991, EC 2.6.1.42). Catalysed by branched-chain amino acid aminotransferase: ilvE.
  (S)-3-Methyl-2-oxopentanoic acid => (S)-2-Methylbutanoyl-CoA. (S)-3-Methyl-2-oxopentanoic acid + CoA + NAD+ <=> (S)-2-Methylbutanoyl-CoA + CO2 + NADH + H+ (R03171, EC 1.2.1.25). Catalysed by 2-oxoisovalerate dehydrogenase E1 component subunit alpha: bkdAA; 2-oxoisovalerate dehydrogenase E1 component subunit beta: bkdAB; dihydrolipoyl dehydrogenase: lpdG, lpdV, lpd; 2-oxoisovalerate dehydrogenase E2 component (dihydrolipoyl transacylase): bkdB.
  alpha-Isopropylmalate => (2R,3S)-3-Isopropylmalate. (2R,3S)-3-Isopropylmalate <=> alpha-Isopropylmalate (R10170, EC 4.2.1.33). Catalysed by 3-isopropylmalate/(R)-2-methylmalate dehydratase large subunit: leuC; 3-isopropylmalate/(R)-2-methylmalate dehydratase small subunit: leuD.
  (2R,3S)-3-Isopropylmalate => 4-Methyl-2-oxopentanoate. (2R,3S)-3-Isopropylmalate + NAD+ <=> 4-Methyl-2-oxopentanoate + CO2 + NADH + H+ (R10052, EC 1.1.1.85). Catalysed by 3-isopropylmalate dehydrogenase: leuB.
  4-Methyl-2-oxopentanoate <=> L-Leucine. L-Leucine + 2-Oxoglutarate <=> 4-Methyl-2-oxopentanoate + L-Glutamate (R01090, EC 2.6.1.42). Catalysed by branched-chain amino acid aminotransferase: ilvE.
  4-Methyl-2-oxopentanoate => 3-Methylbutanoyl-CoA. 4-Methyl-2-oxopentanoate + CoA + NAD+ <=> 3-Methylbutanoyl-CoA + CO2 + NADH + H+ (R01651, EC 1.2.1.25). Catalysed by 2-oxoisovalerate dehydrogenase E1 component subunit alpha: bkdAA; 2-oxoisovalerate dehydrogenase E1 component subunit beta: bkdAB; dihydrolipoyl dehydrogenase: lpdG, lpdV, lpd; 2-oxoisovalerate dehydrogenase E2 component (dihydrolipoyl transacylase): bkdB.
  2-(2'-Methylthio)ethylmalic acid <=> 3-(2'-Methylthio)ethylmalic acid (R08620, EC 4.2.1.170). Catalysed by 3-isopropylmalate/(R)-2-methylmalate dehydratase large subunit: leuC.
  Links 2-Oxo-5-methylthiopentanoic acid and Homomethionine. 2-Oxo-5-methylthiopentanoic acid + L-Amino acid <=> Homomethionine + 2-Oxo acid (R08622, EC 2.6.1.-). Catalysed by branched-chain amino acid aminotransferase: ilvE.
  2-(3'-Methylthio)propylmalic acid <=> 3-(3'-Methylthio)propylmalic acid (R08624, EC 4.2.1.170). Catalysed by 3-isopropylmalate/(R)-2-methylmalate dehydratase large subunit: leuC.
  Links 2-Oxo-6-methylthiohexanoic acid and Dihomomethionine. 2-Oxo-6-methylthiohexanoic acid + L-Amino acid <=> Dihomomethionine + 2-Oxo acid (R08626, EC 2.6.1.-). Catalysed by branched-chain amino acid aminotransferase: ilvE.
  2-(4'-Methylthio)butylmalic acid <=> 3-(4'-Methylthio)butylmalic acid (R08628, EC 4.2.1.170). Catalysed by 3-isopropylmalate/(R)-2-methylmalate dehydratase large subunit: leuC.
  2-(5'-Methylthio)pentylmalic acid <=> 3-(5'-Methylthio)pentylmalic acid (R08634, EC 4.2.1.170). Catalysed by 3-isopropylmalate/(R)-2-methylmalate dehydratase large subunit: leuC.
  2-(6'-Methylthio)hexylmalic acid <=> 3-(6'-Methylthio)hexylmalic acid (R08641, EC 4.2.1.170). Catalysed by 3-isopropylmalate/(R)-2-methylmalate dehydratase large subunit: leuC.
  2-(7'-Methylthio)heptylmalic acid <=> 3-(7'-Methylthio)heptylmalic acid (R08645, EC 4.2.1.170). Catalysed by 3-isopropylmalate/(R)-2-methylmalate dehydratase large subunit: leuC.

## Modules complete in this genome
  Valine/isoleucine biosynthesis, pyruvate => valine / 2-oxobutanoate => isoleucine (M00019)
  Ornithine biosynthesis, glutamate => ornithine (M00028)
  Citrate cycle, first carbon oxidation, oxaloacetate => 2-oxoglutarate (M00010)
  Citrate cycle, second carbon oxidation, 2-oxoglutarate => oxaloacetate (M00011)
  Leucine biosynthesis, 2-oxoisovalerate => 2-oxoisocaproate (M00432)
  Pyruvate oxidation, pyruvate => acetyl-CoA (M00307)
